Thiamine metabolism in Escherichia coli MP021017 1
Subsystem of AGORA2 Escherichia coli MP021017 1, a genome-scale metabolic model of Escherichia coli MP021017 1, version 2.01. It holds 15 reactions and 22 genes.

- 5-amino-1-(5-phospho-D-ribosyl)imidazole + H2O -> 4-Amino-5-hydroxymethyl-2-methylpyrimidine + glycolaldehyde + 0.5 O2 + phosphate in the cytosol. 4-amino-5-hydroxymethyl-2-methylpyrimidine synthetase, encoded by ECMP0210171_RS23850.
- 4-Amino-5-hydroxymethyl-2-methylpyrimidine + ATP -> 4-Amino-2-methyl-5-phosphomethylpyrimidine + ADP + H+ in the cytosol. hydroxymethylpyrimidine kinase (ATP) (EC 2.7.1.49), encoded by ECMP0210171_RS12970.
- 4-Amino-2-methyl-5-phosphomethylpyrimidine + ATP -> 2-Methyl-4-amino-5-hydroxymethylpyrimidine diphosphate + ADP in the cytosol. phosphomethylpyrimidine kinase (EC 2.7.4.7), encoded by 1116057.3.2576_18.peg.
- 2-Methyl-4-amino-5-hydroxymethylpyrimidine diphosphate + 4-Methyl-5-(2-phosphoethyl)-thiazole + H+ -> Diphosphate + Thiamin monophosphate in the cytosol. thiamine-phosphate diphosphorylase (EC 2.5.1.3), encoded by ECMP0210171_RS23845.
- H2O + Thiamin monophosphate -> phosphate + Thiamin in the cytosol. Thiamin Phosphatase (EC 3.1.3.1, 3.1.3.100, 3.1.3.2), encoded by WP_001301338.1.
- ATP + Thiamin -> ADP + H+ + Thiamin monophosphate in the cytosol. thiamine kinase (EC 2.7.1.89), encoded by ECMP0210171_RS06785 or WP_001409060.1.
- ATP + Thiamin monophosphate -> ADP + Thiamine diphosphate in the cytosol. thiamine-phosphate kinase (EC 2.7.4.16), encoded by ECMP0210171_RS02800 or WP_000742107.1.
- 2-Methyl-4-amino-5-hydroxymethylpyrimidine diphosphate + 4-Methyl-5-[2-(phosphonooxy)ethyl]-1,3-thiazole-2-carboxylate + 2 H+ <-> CO2 + Diphosphate + Thiamin monophosphate in the cytosol. Thiamine-phosphate diphosphorylase, encoded by 1116057.3.4742_5.peg.
- H2O + Thiamin -> 4-Amino-5-hydroxymethyl-2-methylpyrimidine + 4-Methyl-5-(2-hydroxyethyl)-thiazole + H+ in the cytosol. thiaminase (EC 3.5.99.2), encoded by ECMP0210171_RS03985 or WP_001411770.1 or WP_001237072.1.
- 4-Methyl-5-(2-hydroxyethyl)-thiazole + ATP -> 4-Methyl-5-(2-phosphoethyl)-thiazole + ADP + H+ in the cytosol. hydroxyethylthiazole kinase (EC 2.7.1.50), encoded by ECMP0210171_RS12975 or WP_001195566.1.
- 5-amino-1-(5-phospho-D-ribosyl)imidazole + H2O + NAD+ -> 4-Amino-2-methyl-5-phosphomethylpyrimidine + 2 Formate + 3 H+ + NADH in the cytosol. 4-amino-2-methyl-5-phosphomethylpyrimidine synthetase, no gene assigned.
- 5-amino-1-(5-phospho-D-ribosyl)imidazole + S-Adenosyl-L-methionine -> 4-Amino-2-methyl-5-phosphomethylpyrimidine + carbon monoxide + 5-Deoxyadenosine + Formate + 2 H+ + L-methionine in the cytosol. 4-amino-2-methyl-5-phosphomethylpyrimidine synthetase, encoded by 1116057.3.4743_16.peg.
- Adenylyl-[ThiS protein] + S-sulfanylcysteine-[IscS protein] + NADPH <-> AMP + HS-[IscS protein] + NADP+ + Thiocarboxy-[ThiS protein] in the cytosol. tRNA uracil 4-sulfurtransferase, encoded by 1116057.3.551_21.peg.
- 1-deoxy-D-xylulose 5-phosphate + Iminoglycine + Thiocarboxy-[ThiS protein] <-> 2-[(2R,5Z)-2-Carboxy-4-methylthiazol-5(2H)-ylidene]ethyl phosphate + 2 H2O + H+ + [ThiS protein] in the cytosol. Thiazole synthase, encoded by 1116057.3.4739.peg.
- ATP + L-cysteine + 1-deoxy-D-xylulose 5-phosphate + L-tyrosine -> 4-Hydroxy-benzyl alcohol + 4-Methyl-5-(2-phosphoethyl)-thiazole + L-alanine + AMP + CO2 + H2O + H+ + Diphosphate in the cytosol. thiazole phosphate synthesis, encoded by ECMP0210171_RS23830 and WP_000144556.1 and ECMP0210171_RS23835 and unknown gene and ECMP0210171_RS23840 and unknown gene.